# Cardiolipin Biosynthesis CL(20:2(11Z,14Z)/14:0/22:5(4Z,7Z,10Z,13Z,16Z)/18:0) (SMP0220571, PW222264)

Organism: Homo sapiens
Category: Metabolite Pathway / Metabolic

## Reactions among these elements
1. Dihydroxyacetone phosphate + NADH => Glycerol 3-phosphate + NAD; catalyst: Glycerol-3-phosphate dehydrogenase [NAD(+)], cytoplasmic (GPD1)
2. Eicosadienoyl-CoA + Glycerol 3-phosphate => Coenzyme A + LysoPA(20:2(11Z,14Z)/0:0); catalyst: Glycerol-3-phosphate acyltransferase (GPAM)

## Proteins
Glycerol-3-phosphate dehydrogenase [NAD(+)], cytoplasmic (GPD1, P21695); 1-Acyl-sn-glycerol-3-phosphate acyltransferase epsilon (AGPAT5, Q9NUQ2); Phosphatidate cytidylyltransferase 2 (CDS2, O95674); CDP-diacylglycerol--glycerol-3-phosphate 3-phosphatidyltransferase, mitochondrial (PGS1, Q32NB8); Phosphatidylglycerophosphatase and protein-tyrosine phosphatase 1 (PTPMT1, Q8WUK0); Cardiolipin synthase (CRLS1, Q9UJA2); Glycerol-3-phosphate acyltransferase

## Genes in the diagram
GPAM

## Metabolites
CDP-DG(22:5(4Z,7Z,10Z,13Z,16Z)/18:0); Coenzyme A; Cytidine monophosphate; Cytidine triphosphate; Dihydroxyacetone phosphate; Eicosadienoyl-CoA; Glycerol 3-phosphate; Hydrogen Ion; LysoPA(20:2(11Z,14Z)/0:0); NAD; NADH; PA(20:2(11Z,14Z)/14:0); PG(16:0/16:0); Phosphate; Pyrophosphate; Tetradecanoyl-CoA ; Water

## Description
Cardiolipin (CL) is an important component of the inner mitochondrial membrane where it constitutes about 20% of the total lipid composition. It is essential for the optimal function of numerous enzymes that are involved in mitochondrial energy metabolism (Wikipedia). Cardiolipin biosynthesis occurs mainly in the mitochondria, but there also exists an alternative synthesis route for CDP-diacylglycerol that takes place in the endoplasmic reticulum. This second route may supplement this pathway. All membrane-localized enzymes are coloured dark green in the image. First, dihydroxyacetone phosphate (or glycerone phosphate) from glycolysis is used by the cytosolic enzyme glycerol-3-phosphate dehydrogenase [NAD(+)] to synthesize sn-glycerol 3-phosphate. Second, the mitochondrial outer membrane enzyme glycerol-3-phosphate acyltransferase esterifies an acyl-group to the sn-1 position of sn-glycerol 3-phosphate to form 1-acyl-sn-glycerol 3-phosphate (lysophosphatidic acid or LPA). Third, the enzyme 1-acyl-sn-glycerol-3-phosphate acyltransferase converts LPA into phosphatidic acid (PA or 1,2-diacyl-sn-glycerol 3-phosphate) by esterifying an acyl-group to the sn-2 position of the glycerol backbone. PA is then transferred to the inner mitochondrial membrane to continue cardiolipin synthesis. Fourth, magnesium-dependent phosphatidate cytidylyltransferase catalyzes the conversion of PA into CDP-diacylglycerol. Fifth, CDP-diacylglycerol--glycerol-3-phosphate 3-phosphatidyltransferase synthesizes phosphatidylglycerophosphate (PGP). Sixth, phosphatidylglycerophosphatase and protein-tyrosine phosphatase dephosphorylates PGP to form phosphatidylglycerol (PG). Last, cardiolipin synthase catalyzes the synthesis of cardiolipin by transferring a phosphatidyl group from a second CDP-diacylglycerol to PG. It requires a divalent metal cation cofactor.

## References
PMID 16678169, PMID 21173190, PMID 22409430, PMID 16460752, PMID 24549054, PMID 7772607, PMID 14702039, PMID 17974005